Terpenoid backbone biosynthesis in Yarrowia lipolytica CLIB122
Subsystem of blankName (SysBioChalmers/Yarrowia_Multifactor), a genome-scale metabolic model of Yarrowia lipolytica CLIB122. It holds 55 reactions and 9 genes.

1. cis-prenyltransferase step 01
   farnesyl diphosphate [lipid particle] + isopentenyl diphosphate [lipid particle] + 1.31673 prot_Q6CBH1 [cytoplasm] → diphosphate [lipid particle] + geranylgeranyl diphosphate [lipid particle]
   Genes: YALI0C18799g

2. cis-prenyltransferase step 02
   isopentenyl diphosphate [lipid particle] + geranylgeranyl diphosphate [lipid particle] + 1.31673 prot_Q6CBH1 [cytoplasm] → diphosphate [lipid particle] + pentaprenyl diphosphate [lipid particle]
   Genes: YALI0C18799g

3. cis-prenyltransferase step 03
   isopentenyl diphosphate [lipid particle] + pentaprenyl diphosphate [lipid particle] + 1.31673 prot_Q6CBH1 [cytoplasm] → diphosphate [lipid particle] + hexaprenyl diphosphate [lipid particle]
   Genes: YALI0C18799g

4. cis-prenyltransferase step 04
   isopentenyl diphosphate [lipid particle] + hexaprenyl diphosphate [lipid particle] + 1.31673 prot_Q6CBH1 [cytoplasm] → diphosphate [lipid particle] + heptaprenyl diphosphate [lipid particle]
   Genes: YALI0C18799g

5. cis-prenyltransferase step 05
   isopentenyl diphosphate [lipid particle] + heptaprenyl diphosphate [lipid particle] + 1.31673 prot_Q6CBH1 [cytoplasm] → diphosphate [lipid particle] + octaprenyl diphosphate [lipid particle]
   Genes: YALI0C18799g

6. cis-prenyltransferase step 06
   isopentenyl diphosphate [lipid particle] + octaprenyl diphosphate [lipid particle] + 1.31673 prot_Q6CBH1 [cytoplasm] → diphosphate [lipid particle] + nonaprenyl diphosphate [lipid particle]
   Genes: YALI0C18799g

7. cis-prenyltransferase step 07
   isopentenyl diphosphate [lipid particle] + nonaprenyl diphosphate [lipid particle] + 1.31673 prot_Q6CBH1 [cytoplasm] → diphosphate [lipid particle] + decaprenyl diphosphate [lipid particle]
   Genes: YALI0C18799g

8. cis-prenyltransferase step 08
   isopentenyl diphosphate [lipid particle] + decaprenyl diphosphate [lipid particle] + 1.31673 prot_Q6CBH1 [cytoplasm] → diphosphate [lipid particle] + undecaprenyl diphosphate [lipid particle]
   Genes: YALI0C18799g

9. cis-prenyltransferase step 09
   isopentenyl diphosphate [lipid particle] + undecaprenyl diphosphate [lipid particle] + 1.31673 prot_Q6CBH1 [cytoplasm] → diphosphate [lipid particle] + dodecaprenyl diphosphate [lipid particle]
   Genes: YALI0C18799g

10. cis-prenyltransferase step 10
   isopentenyl diphosphate [lipid particle] + dodecaprenyl diphosphate [lipid particle] + 1.31673 prot_Q6CBH1 [cytoplasm] → diphosphate [lipid particle] + tridecaprenyl diphosphate [lipid particle]
   Genes: YALI0C18799g

11. cis-prenyltransferase step 11
   isopentenyl diphosphate [lipid particle] + tridecaprenyl diphosphate [lipid particle] + 1.31673 prot_Q6CBH1 [cytoplasm] → diphosphate [lipid particle] + tetradecaprenyl diphosphate [lipid particle]
   Genes: YALI0C18799g

12. cis-prenyltransferase step 12
   isopentenyl diphosphate [lipid particle] + tetradecaprenyl diphosphate [lipid particle] + 1.31673 prot_Q6CBH1 [cytoplasm] → diphosphate [lipid particle] + pentadecaprenyl diphosphate [lipid particle]
   Genes: YALI0C18799g

13. cis-prenyltransferase step 13
   isopentenyl diphosphate [lipid particle] + pentadecaprenyl diphosphate [lipid particle] + 1.31673 prot_Q6CBH1 [cytoplasm] → diphosphate [lipid particle] + hexadecaprenyl diphosphate [lipid particle]
   Genes: YALI0C18799g

14. cis-prenyltransferase step 14
   isopentenyl diphosphate [lipid particle] + hexadecaprenyl diphosphate [lipid particle] + 1.31673 prot_Q6CBH1 [cytoplasm] → diphosphate [lipid particle] + heptadecaprenyl diphosphate [lipid particle]
   Genes: YALI0C18799g

15. cis-prenyltransferase step 14 (reversible)
   diphosphate [lipid particle] + heptadecaprenyl diphosphate [lipid particle] + 9.76195 prot_Q6CBH1 [cytoplasm] → isopentenyl diphosphate [lipid particle] + hexadecaprenyl diphosphate [lipid particle]
   Genes: YALI0C18799g

16. cis-prenyltransferase step 01
   farnesyl diphosphate [lipid particle] + isopentenyl diphosphate [lipid particle] + 12.8585 prot_Q6C8R7 [cytoplasm] → diphosphate [lipid particle] + geranylgeranyl diphosphate [lipid particle]
   Genes: YALI0D17556g

17. cis-prenyltransferase step 02
   isopentenyl diphosphate [lipid particle] + geranylgeranyl diphosphate [lipid particle] + 12.8585 prot_Q6C8R7 [cytoplasm] → diphosphate [lipid particle] + pentaprenyl diphosphate [lipid particle]
   Genes: YALI0D17556g

18. cis-prenyltransferase step 03
   isopentenyl diphosphate [lipid particle] + pentaprenyl diphosphate [lipid particle] + 12.7366 prot_Q6C8R7 [cytoplasm] → diphosphate [lipid particle] + hexaprenyl diphosphate [lipid particle]
   Genes: YALI0D17556g

19. cis-prenyltransferase step 04
   isopentenyl diphosphate [lipid particle] + hexaprenyl diphosphate [lipid particle] + 11.9159 prot_Q6C8R7 [cytoplasm] → diphosphate [lipid particle] + heptaprenyl diphosphate [lipid particle]
   Genes: YALI0D17556g

20. cis-prenyltransferase step 05
   isopentenyl diphosphate [lipid particle] + heptaprenyl diphosphate [lipid particle] + 11.6799 prot_Q6C8R7 [cytoplasm] → diphosphate [lipid particle] + octaprenyl diphosphate [lipid particle]
   Genes: YALI0D17556g

21. cis-prenyltransferase step 06
   isopentenyl diphosphate [lipid particle] + octaprenyl diphosphate [lipid particle] + 11.499 prot_Q6C8R7 [cytoplasm] → diphosphate [lipid particle] + nonaprenyl diphosphate [lipid particle]
   Genes: YALI0D17556g

22. cis-prenyltransferase step 07
   isopentenyl diphosphate [lipid particle] + nonaprenyl diphosphate [lipid particle] + 11.3563 prot_Q6C8R7 [cytoplasm] → diphosphate [lipid particle] + decaprenyl diphosphate [lipid particle]
   Genes: YALI0D17556g

23. cis-prenyltransferase step 08
   isopentenyl diphosphate [lipid particle] + decaprenyl diphosphate [lipid particle] + 11.242 prot_Q6C8R7 [cytoplasm] → diphosphate [lipid particle] + undecaprenyl diphosphate [lipid particle]
   Genes: YALI0D17556g

24. cis-prenyltransferase step 09
   isopentenyl diphosphate [lipid particle] + undecaprenyl diphosphate [lipid particle] + 11.1464 prot_Q6C8R7 [cytoplasm] → diphosphate [lipid particle] + dodecaprenyl diphosphate [lipid particle]
   Genes: YALI0D17556g

25. cis-prenyltransferase step 10
   isopentenyl diphosphate [lipid particle] + dodecaprenyl diphosphate [lipid particle] + 11.0662 prot_Q6C8R7 [cytoplasm] → diphosphate [lipid particle] + tridecaprenyl diphosphate [lipid particle]
   Genes: YALI0D17556g

26. cis-prenyltransferase step 11
   isopentenyl diphosphate [lipid particle] + tridecaprenyl diphosphate [lipid particle] + 10.9986 prot_Q6C8R7 [cytoplasm] → diphosphate [lipid particle] + tetradecaprenyl diphosphate [lipid particle]
   Genes: YALI0D17556g

27. cis-prenyltransferase step 12
   isopentenyl diphosphate [lipid particle] + tetradecaprenyl diphosphate [lipid particle] + 10.9396 prot_Q6C8R7 [cytoplasm] → diphosphate [lipid particle] + pentadecaprenyl diphosphate [lipid particle]
   Genes: YALI0D17556g

28. cis-prenyltransferase step 13
   isopentenyl diphosphate [lipid particle] + pentadecaprenyl diphosphate [lipid particle] + 10.8891 prot_Q6C8R7 [cytoplasm] → diphosphate [lipid particle] + hexadecaprenyl diphosphate [lipid particle]
   Genes: YALI0D17556g

29. cis-prenyltransferase step 14
   isopentenyl diphosphate [lipid particle] + hexadecaprenyl diphosphate [lipid particle] + 10.8446 prot_Q6C8R7 [cytoplasm] → diphosphate [lipid particle] + heptadecaprenyl diphosphate [lipid particle]
   Genes: YALI0D17556g

30. cis-prenyltransferase step 14 (reversible)
   diphosphate [lipid particle] + heptadecaprenyl diphosphate [lipid particle] + 10.8049 prot_Q6C8R7 [cytoplasm] → isopentenyl diphosphate [lipid particle] + hexadecaprenyl diphosphate [lipid particle]
   Genes: YALI0D17556g

31. cis-prenyltransferase step 15
   isopentenyl diphosphate [lipid particle] + heptadecaprenyl diphosphate [lipid particle] + 1.31673 prot_Q6CBH1 [cytoplasm] → diphosphate [lipid particle] + octadecaprenyl diphosphate [lipid particle]
   Genes: YALI0C18799g

32. cis-prenyltransferase step 15 (reversible)
   diphosphate [lipid particle] + octadecaprenyl diphosphate [lipid particle] + 9.60402 prot_Q6CBH1 [cytoplasm] → isopentenyl diphosphate [lipid particle] + heptadecaprenyl diphosphate [lipid particle]
   Genes: YALI0C18799g

33. cis-prenyltransferase step 15
   isopentenyl diphosphate [lipid particle] + heptadecaprenyl diphosphate [lipid particle] + 10.8049 prot_Q6C8R7 [cytoplasm] → diphosphate [lipid particle] + octadecaprenyl diphosphate [lipid particle]
   Genes: YALI0D17556g

34. cis-prenyltransferase step 15 (reversible)
   diphosphate [lipid particle] + octadecaprenyl diphosphate [lipid particle] + 10.7698 prot_Q6C8R7 [cytoplasm] → isopentenyl diphosphate [lipid particle] + heptadecaprenyl diphosphate [lipid particle]
   Genes: YALI0D17556g

35. cis-prenyltransferase step 16
   isopentenyl diphosphate [lipid particle] + octadecaprenyl diphosphate [lipid particle] + 1.31673 prot_Q6CBH1 [cytoplasm] → diphosphate [lipid particle] + nonadecaprenyl diphosphate [lipid particle]
   Genes: YALI0C18799g

36. cis-prenyltransferase step 17
   isopentenyl diphosphate [lipid particle] + nonadecaprenyl diphosphate [lipid particle] + 1.31673 prot_Q6CBH1 [cytoplasm] → diphosphate [lipid particle] + icosaprenyl diphosphate [lipid particle]
   Genes: YALI0C18799g

37. cis-prenyltransferase step 18
   isopentenyl diphosphate [lipid particle] + icosaprenyl diphosphate [lipid particle] + 1.31673 prot_Q6CBH1 [cytoplasm] → diphosphate [lipid particle] + henicosaprenyl diphosphate [lipid particle]
   Genes: YALI0C18799g

38. cis-prenyltransferase step 19
   isopentenyl diphosphate [lipid particle] + henicosaprenyl diphosphate [lipid particle] + 1.31673 prot_Q6CBH1 [cytoplasm] → diphosphate [lipid particle] + docosaprenyl diphosphate [lipid particle]
   Genes: YALI0C18799g

39. cis-prenyltransferase step 19
   isopentenyl diphosphate [lipid particle] + henicosaprenyl diphosphate [lipid particle] + 10.6831 prot_Q6C8R7 [cytoplasm] → diphosphate [lipid particle] + docosaprenyl diphosphate [lipid particle]
   Genes: YALI0D17556g

40. cis-prenyltransferase step 18
   isopentenyl diphosphate [lipid particle] + icosaprenyl diphosphate [lipid particle] + 10.709 prot_Q6C8R7 [cytoplasm] → diphosphate [lipid particle] + henicosaprenyl diphosphate [lipid particle]
   Genes: YALI0D17556g

41. cis-prenyltransferase step 17
   isopentenyl diphosphate [lipid particle] + nonadecaprenyl diphosphate [lipid particle] + 10.7371 prot_Q6C8R7 [cytoplasm] → diphosphate [lipid particle] + icosaprenyl diphosphate [lipid particle]
   Genes: YALI0D17556g

42. cis-prenyltransferase step 16
   isopentenyl diphosphate [lipid particle] + octadecaprenyl diphosphate [lipid particle] + 10.7698 prot_Q6C8R7 [cytoplasm] → diphosphate [lipid particle] + nonadecaprenyl diphosphate [lipid particle]
   Genes: YALI0D17556g

43. dimethylallyltranstransferase
   isopentenyl diphosphate + prenyl diphosphate + 0.338341 prot_Q6C6W3 → diphosphate + geranyl diphosphate  (cytoplasm)
   Genes: YALI0E05753g

44. geranyltranstransferase
   isopentenyl diphosphate + geranyl diphosphate + 0.40223 prot_Q6C6W3 → diphosphate + farnesyl diphosphate  (cytoplasm)
   Genes: YALI0E05753g

45. farnesyltranstransferase
   isopentenyl diphosphate + farnesyl diphosphate + 9.42323 prot_Q6C8T9 → diphosphate + geranylgeranyl diphosphate  (cytoplasm)
   Genes: YALI0D17050g

46. geranylgeranyltranstransferase
   isopentenyl diphosphate + geranylgeranyl diphosphate + 0.833323 prot_standard → diphosphate + pentaprenyl diphosphate  (cytoplasm)

47. hydroxymethylglutaryl CoA reductase
   2 H+_p+1 + 2 NADPH + 3-hydroxy-3-methylglutaryl-CoA + 2.16969 prot_Q6C704 → 2 NADP(+) + (R)-mevalonate + CoA  (cytoplasm)
   Genes: YALI0E04807g

48. mevalonate kinase (atp)
   ATP + (R)-mevalonate + 0.470945 prot_Q6CEF6 → H+_p+1 + ADP + (R)-5-phosphomevalonic acid  (cytoplasm)
   Genes: YALI0B16038g

49. phosphomevalonate kinase
   ATP + (R)-5-phosphomevalonic acid + 0.185181 prot_Q6C6U3 → ADP + (R)-5-diphosphomevalonic acid  (cytoplasm)
   Genes: YALI0E06193g

50. mevalonate pyrophoshate decarboxylase
   ATP + (R)-5-diphosphomevalonic acid + 0.219716 prot_Q6C2S1 → ADP + phosphate + isopentenyl diphosphate + CO2  (cytoplasm)
   Genes: YALI0F05632g

51. isopentenyl-diphosphate D-isomerase
   isopentenyl diphosphate + 0.0002822 prot_Q6C2Y8 → prenyl diphosphate  (cytoplasm)
   Genes: YALI0F04015g

52. isopentenyl-diphosphate D-isomerase (reversible)
   prenyl diphosphate + 0.0600101 prot_Q6C2Y8 → isopentenyl diphosphate  (cytoplasm)
   Genes: YALI0F04015g

53. mevalonate kinase (ctp)
   CTP + (R)-mevalonate + 0.392376 prot_Q6CEF6 → H+_p+1 + CDP + (R)-5-phosphomevalonic acid  (cytoplasm)
   Genes: YALI0B16038g

54. mevalonate kinase (gtp)
   GTP + (R)-mevalonate + 0.470945 prot_Q6CEF6 → H+_p+1 + GDP + (R)-5-phosphomevalonic acid  (cytoplasm)
   Genes: YALI0B16038g

55. mevalonate kinase (UTP)
   UTP + (R)-mevalonate + 0.470945 prot_Q6CEF6 → H+_p+1 + UDP + (R)-5-phosphomevalonic acid  (cytoplasm)
   Genes: YALI0B16038g

Genes: YALI0C18799g, YALI0D17556g, YALI0E05753g, YALI0D17050g, YALI0E04807g, YALI0F04015g, YALI0B16038g, YALI0F05632g, YALI0E06193g